One subsystem of AGORA 1.03 Spirosoma linguale DSM 74, a genome-scale metabolic model of Spirosoma linguale DSM 74: 38 reactions and 29 genes.

1. dihydroxy-acid dehydratase (2,3-dihydroxy-3-methylbutanoate), EC 4.2.1.9
   (R)-2,3-Dihydroxy-3-methylbutanoate => 3-methyl-2-oxobutanoate + Water  (cytosol)
   Genes: 504472.5.peg.5846

2. Branched-chain alpha-keto acid dehydrogenase, E1 component, beta subunit (EC 1.2.4.4)
   3-methyl-2-oxobutanoate + proton + Thiamine diphosphate => 2-Methyl-1-hydroxypropyl-TPP + carbon dioxide  (cytosol)
   Genes: g.1845.peg.4001 and g.1845.peg.4001

3. LPAMMPT
   2-Methyl-1-hydroxypropyl-TPP + lipoamide <=> S-(2-Methylpropanoyl)-dihydrolipoamide + Thiamine diphosphate  (cytosol)
   Genes: g.1845.peg.4001 and g.1845.peg.4001

4. 2-methylpropanoyl-coa[c]:enzyme N6-(dihydrolipoyl)lysine
   dihydrolipoamide + isobutyryl-CoA(4-) <=> S-(2-Methylpropanoyl)-dihydrolipoamide + Coenzyme A  (cytosol)
   Genes: g.1845.peg.386

5. 3 methyl 2 oxopentanoate decarboxylase
   3-methyl-2-oxopentanoate + proton + Thiamine diphosphate => 2-Methyl-1-hydroxybutyl-TPP + carbon dioxide  (cytosol)
   Genes: g.1845.peg.4001 and g.1845.peg.4001

6. LPAMMBT2
   2-Methyl-1-hydroxybutyl-TPP + lipoamide <=> S-(2-Methylbutanoyl)-dihydrolipoamide + Thiamine diphosphate  (cytosol)
   Genes: g.1845.peg.4001 and g.1845.peg.4001

7. (S)-2-methylbutanoyl-CoA:enzyme N6-(dihydrolipoyl)lysine S-(2-methylbutanoyl)transferase
   2-methylbutanoyl-CoA(4-) + dihydrolipoamide <=> S-(2-Methylbutanoyl)-dihydrolipoamide + Coenzyme A  (cytosol)
   Genes: g.1845.peg.386

8. 3-methylbutanoyl-CoA:enzyme N6-(dihydrolipoyl)lysine
   dihydrolipoamide + Isovaleryl-CoA <=> S-(2-Methylbutanoyl)-dihydrolipoamide + Coenzyme A  (cytosol)
   Genes: g.1845.peg.386

9. 4-methyl-2-oxopentanoate decarboxylase
   4-methyl-2-oxopentanoate + proton + Thiamine diphosphate => 3-Methyl-1-hydroxybutyl-TPP + carbon dioxide  (cytosol)
   Genes: g.1845.peg.4001 and g.1845.peg.4001

10. LPAMMBT
   3-Methyl-1-hydroxybutyl-TPP + lipoamide <=> S-(3-Methylbutanoyl)-dihydrolipoamide + Thiamine diphosphate  (cytosol)
   Genes: g.1845.peg.4001 and g.1845.peg.4001

11. (S)-2-Aceto-2-hydroxybutanoate pyruvate-lyase (carboxylating)
   2-Oxobutanoate + Hydroxy ethyl Thiamin diphosphate <=> (S)-2-Aceto-2-hydroxybutanoate + Thiamine diphosphate  (cytosol)
   Genes: 504472.5.peg.5844 or 504472.5.peg.5845

12. (S)-2-Aceto-2-hydroxybutanoate isomerase
   (S)-2-Aceto-2-hydroxybutanoate <=> (R)-3-Hydroxy-3-methyl-2-oxopentanoate  (cytosol)
   Genes: g.1845.peg.5250 or g.1845.peg.5250

13. (R)-2,3-Dihydroxy-3-methylpentanoate:NADP+ oxidoreductase
   (R)-2,3-Dihydroxy-3-methylpentanoate + Nicotinamide adenine dinucleotide phosphate <=> (R)-3-Hydroxy-3-methyl-2-oxopentanoate + proton + Nicotinamide adenine dinucleotide phosphate - reduced  (cytosol)
   Genes: g.1845.peg.5250 or g.1845.peg.5250

14. ketol-acid reductoisomerase (2-Acetolactate), EC 1.1.1.86
   (S)-2-Aceto-2-hydroxybutanoate + proton + Nicotinamide adenine dinucleotide phosphate - reduced <=> (R)-2,3-Dihydroxy-3-methylpentanoate + Nicotinamide adenine dinucleotide phosphate  (cytosol)
   Genes: 504472.5.peg.5843

15. Dihydroxy-acid dehydratase (2,3-dihydroxy-3-methylpentanoate), EC 4.2.1.9
   (R)-2,3-Dihydroxy-3-methylpentanoate => 3-methyl-2-oxopentanoate + Water  (cytosol)
   Genes: 504472.5.peg.5846

16. Isoleucine Transaminase, EC 2.6.1.42
   2-Oxoglutarate + L-isoleucine <=> 3-methyl-2-oxopentanoate + L-glutamate(1-)  (cytosol)
   Genes: 504472.5.peg.1034

17. 2-oxoisovalerate dehydrogenase (acylating; 3-methyl-2-oxopentanoate), EC 1.2.1, 1.2.1.25
   3-methyl-2-oxopentanoate + Coenzyme A + Nicotinamide adenine dinucleotide => 2-methylbutanoyl-CoA(4-) + carbon dioxide + Nicotinamide adenine dinucleotide - reduced  (cytosol)

18. (S)-2-methylbutanoyl-CoA:oxygen 2,3-oxidoreductase, EC 1.3.99.2
   2 2-methylbutanoyl-CoA(4-) + O2 => 2 2-methylcrotonoyl-CoA(4-) + 2 Water  (cytosol)
   Genes: g.1845.peg.4625 or g.1845.peg.2174 or g.1845.peg.5980

19. Leucine Transaminase, EC 2.6.1.42, 2.6.1.6, 2.6.1.67
   2-Oxoglutarate + L-leucine <=> 4-methyl-2-oxopentanoate + L-glutamate(1-)  (cytosol)
   Genes: 504472.5.peg.1034

20. 2-oxoisovalerate dehydrogenase (acylating; 4-methyl-2-oxopentaoate), EC 1.2.1, 1.2.1.25
   4-methyl-2-oxopentanoate + Coenzyme A + Nicotinamide adenine dinucleotide <=> carbon dioxide + Isovaleryl-CoA + Nicotinamide adenine dinucleotide - reduced  (cytosol)

21. Valine Transaminase, EC 2.6.1.42, 2.6.1.6
   2-Oxoglutarate + L-valine <=> 3-methyl-2-oxobutanoate + L-glutamate(1-)  (cytosol)
   Genes: 504472.5.peg.1034

22. 3-methyl-2-oxobutanoate synthase
   3-Carboxy-3-hydroxy-4-methylpentanoate + Coenzyme A + proton <=> 3-methyl-2-oxobutanoate + Acetyl-CoA + Water  (cytosol)
   Genes: 504472.5.peg.5828

23. 2-oxoisovalerate dehydrogenase (acylating; 3-methyl-2-oxobutanoate), EC 1.2.1.25
   3-methyl-2-oxobutanoate + Coenzyme A + Nicotinamide adenine dinucleotide => carbon dioxide + isobutyryl-CoA(4-) + Nicotinamide adenine dinucleotide - reduced  (cytosol)

24. citramalate synthase
   Acetyl-CoA + Water + pyruvate => (R)-2-Methylmalate + Coenzyme A + proton  (cytosol)
   Genes: 504472.5.peg.5831

25. pyruvatethiamin diphosphate acetaldehydetransferase
   proton + pyruvate + Thiamine diphosphate => carbon dioxide + Hydroxy ethyl Thiamin diphosphate  (cytosol)
   Genes: 504472.5.peg.5844 or 504472.5.peg.5845

26. 2-Acetolactate pyruvate-lyase (carboxylating), EC 2.2.1.6
   (S)-2-Acetolactate + Thiamine diphosphate <=> Hydroxy ethyl Thiamin diphosphate + pyruvate  (cytosol)
   Genes: 504472.5.peg.5844 or 504472.5.peg.5845

27. Lipoamide synthase
   S-Acetyldihydrolipoamide + Thiamine diphosphate => Hydroxy ethyl Thiamin diphosphate + lipoamide  (cytosol)
   Genes: g.1845.peg.4868 and g.1845.peg.4044

28. 3 hydroxyisobutyrate dehydrogenase
   3-hydroxy-2-methylpropanoate + Nicotinamide adenine dinucleotide => 2-methyl-3-oxopropanoate + proton + Nicotinamide adenine dinucleotide - reduced  (cytosol)
   Genes: g.1845.peg.3586 or g.1845.peg.3652 or g.1845.peg.5870

29. 3-isopropylmalate dehydrogenase (EC 1.1.1.85)
   3-Carboxy-2-hydroxy-4-methylpentanoate + Nicotinamide adenine dinucleotide <=> 3-Carboxy-4-methyl-2-oxopentanoate + proton + Nicotinamide adenine dinucleotide - reduced  (cytosol)
   Genes: 504472.5.peg.5829

30. 2-Oxo-4-methyl-3-carboxypentanoate decarboxylation, EC 1.1.1.85
   3-Carboxy-4-methyl-2-oxopentanoate + proton => 4-methyl-2-oxopentanoate + carbon dioxide  (cytosol)
   Genes: g.1845.peg.5567

31. 3-isopropylmalate dehydratase, EC 4.2.1.33
   3-Carboxy-2-hydroxy-4-methylpentanoate <=> 2-Isopropylmaleate + Water  (cytosol)
   Genes: 504472.5.peg.5832 or 504472.5.peg.5833

32. 2-isopropylmalate hydratase, EC 4.2.1.33
   2-Isopropylmaleate + Water <=> 3-Carboxy-3-hydroxy-4-methylpentanoate  (cytosol)
   Genes: g.1845.peg.5171 or g.1845.peg.5521 or (g.1845.peg.5171 and g.1845.peg.5521)

33. ketol-acid reductoisomerase (2,3-dihydroxy-3-methylbutanoate), EC 1.1.1.383, 1.1.1.86
   (R)-2,3-Dihydroxy-3-methylbutanoate + Nicotinamide adenine dinucleotide phosphate <=> (S)-2-Acetolactate + proton + Nicotinamide adenine dinucleotide phosphate - reduced  (cytosol)
   Genes: 504472.5.peg.5843

34. (S)-2-Acetolactate isomerase
   (S)-2-Acetolactate <=> 2-Oxo-3-hydroxyisovalerate  (cytosol)
   Genes: g.1845.peg.5250

35. ketol-acid reductoisomerase (2,3-dihydroxy-3-methylbutanoate)
   (R)-2,3-Dihydroxy-3-methylbutanoate + Nicotinamide adenine dinucleotide phosphate <=> 2-Oxo-3-hydroxyisovalerate + proton + Nicotinamide adenine dinucleotide phosphate - reduced  (cytosol)
   Genes: 504472.5.peg.5843

36. 2-Methylacetyl-CoA thiolase, EC 2.3.1.16, 2.3.1.9
   2-methylacetoacetyl-CoA(4-) + Coenzyme A => Acetyl-CoA + Propanoyl-CoA  (cytosol)
   Genes: g.1845.peg.5668 or g.1845.peg.4061 or g.1845.peg.429

37. Methylcrotonyl-CoA carboxylase
   3-methylbut-2-enoyl-CoA(4-) + ATP + Bicarbonate <=> trans-3-methylglutaconyl-CoA(5-) + ADP + proton + hydrogenphosphate  (cytosol)
   Genes: unknown gene and g.1845.peg.4476

38. 3-oxoacid CoA-transferase (Succinyl-CoA: acetoacetate), EC 2.8.3.5
   acetoacetate + Succinyl-CoA => Acetoacetyl-CoA + Succinate  (cytosol)
   Genes: g.1845.peg.965 or g.1845.peg.965

Genes: g.1845.peg.5250, g.1845.peg.386, g.1845.peg.4001, 504472.5.peg.5828, 504472.5.peg.5844, 504472.5.peg.5845, g.1845.peg.4625, g.1845.peg.2174, g.1845.peg.5980, 504472.5.peg.5831, 504472.5.peg.5846, g.1845.peg.3586, g.1845.peg.3652, g.1845.peg.5870, 504472.5.peg.1034, 504472.5.peg.5829, 504472.5.peg.5832, 504472.5.peg.5833, g.1845.peg.5171, g.1845.peg.5521, 504472.5.peg.5843, g.1845.peg.4868, g.1845.peg.4044, g.1845.peg.5668, g.1845.peg.4061, g.1845.peg.429, g.1845.peg.4476, g.1845.peg.965, g.1845.peg.5567

Subsystem: Valine, leucine, and isoleucine metabolism